Context-specific HBEC model from Recon3D via FASTCORE (MSBIDynamics/HMPV-Host-VBOF): Glycosphingolipid metabolism
Organism: Homo sapiens
10 reactions and 22 genes.
The model file names no subsystems; reactions are grouped by the subsystem or pathway that their identifiers have in BiGG, VMH, KEGG or MetaCyc, so a group may be only a fragment of its pathway.

reaction | equation | compartment | EC | gene rule | PMID
HMR_0815: (N-Acetylneuraminyl)-Galactosylglucosylceramide N-Acetylgalactosaminyltransferase | Galactosyl glucosyl ceramide + UDP-N-acetyl-D-galactosamine -> GA2 (homo sapiens) + H+ + UDP | cytosol | - | B4GALNT1 | -
HMR_0849: Lactosylceramide Alpha-2, 3-Sialyltransferase | CMP-N-acetylneuraminate + GA2 (homo sapiens) -> CMP + Ganglioside GM2 (homo sapiens) + H+ | cytosol | - | ST6GALNAC2 or ST3GAL5 | -
HMR_0829: Ganglioside Galactosyltransferase | Ganglioside GM2 (homo sapiens) + UDPgalactose -> Ganglioside GM1 (homo sapiens) + H+ + UDP | cytosol | - | B3GALT4 or B3GALT4 | -
HMR_0859: Lactosylceramide 1, 3-N-Acetyl-Beta-D-Glucosaminyltransferase | Galactosyl glucosyl ceramide + UDP-N-acetyl-D-glucosamine -> (Gal)1 (Glc)1 (GlcNAc)1 (Cer)1 + H+ + UDP | cytosol | - | B3GNT5 | -
HMR_0875: HMR 0875 | (Gal)1 (Glc)1 (GlcNAc)1 (Cer)1 + UDPgalactose -> Paragloboside + H+ + UDP | cytosol | - | B4GALT1 or B4GALT2 or B4GALT4 or B4GALT3 | -
HMR_0889: N-Acetyllactosaminide Beta-1, 3-N-Acetylglucosaminyltransferase | Paragloboside + UDP-N-acetyl-D-glucosamine -> NLc5Cer + H+ + UDP | cytosol | - | B3GNT2 or B4GAT1 or B3GNT4 or B3GNT3 | -
HMR_0890: HMR 0890 | NLc5Cer + UDPgalactose -> I-antigen + H+ + UDP | cytosol | - | B4GALT1 or B4GALT2 or B4GALT4 or B4GALT3 | -
HMR_0911: 4-Galactosyl-N-Acetylglucosaminide 3-Alpha-L-Fucosyltransferase | I-antigen + GDP-L-fucose -> III3Fuc-nLc6Cer + GDP + H+ | cytosol | - | FUT5 or FUT6 or FUT3 or FUT9 or FUT4 | -
HMR_0836: Beta-N-Acetylhexosaminidase | Gm2A:Gm2-Ganglioside + H2O -> Gm2A + N-Acetyl-D-galactosamine + Ganglioside GM3 (homo sapiens) | lysosome | - | HEXB or HEXD or HEXA | -
HMR_0835: HMR 0835 | Gm2A + Ganglioside GM2 (homo sapiens) -> Gm2A:Gm2-Ganglioside | lysosome | - | GM2A | -